Path2Models BMID000000142128: Pyruvate metabolism
Organism: Chlamydia psittaci 01DC12
18 reactions and 20 genes.
The model assigns no subsystems; reactions are grouped by the KEGG pathway of their KEGG reaction, so a group may be only a fragment of its pathway. Arrows are two-way because the pipeline did not curate directions.

1. Acetyl-CoA:carbon-dioxide ligase (ADP-forming), EC 6.4.1.2
   H(+) + malonyl-CoA(5-) + ADP + phosphate ⇌ acetyl-CoA(4-) + ATP + bicarbonate  (intracellular)
   Genes: BN356_3431 or BN356_3771 or BN356_5501 or BN356_5511

2. acetyl-CoA:enzyme N6-(dihydrolipoyl)lysine S-acetyltransferase, EC 2.3.1.12
   dihydrolipoylprotein + acetyl-CoA(4-) ⇌ CoA + [Dihydrolipoyllysine-residue acetyltransferase] S-acetyldihydrolipoyllysine  (intracellular)
   Genes: BN356_4721 or BN356_4731 or BN356_4741 or BN356_9231

3. R03270, EC 1.2.4.1
   H(+) + [Dihydrolipoyllysine-residue acetyltransferase] S-acetyldihydrolipoyllysine + Thiamine diphosphate ⇌ 2-Hydroxyethyl-ThPP + Enzyme N6-(lipoyl)lysine  (intracellular)
   Genes: BN356_4731 or BN356_4741 or BN356_4721 or BN356_9231

4. pyruvate:thiamin diphosphate acetaldehydetransferase (decarboxylating), EC 1.2.4.1, 2.2.1.6, 4.1.1.1
   H(+) + H(+) + pyruvate + Thiamine diphosphate ⇌ CO(2) + 2-Hydroxyethyl-ThPP  (intracellular)
   Genes: BN356_4731 or BN356_4741 or BN356_4721 or BN356_9231

5. GTP:oxaloacetate carboxy-lyase (adding GTP;phosphoenolpyruvate-forming), EC 4.1.1.32
   H(+) + oxaloacetate + GTP ⇌ CO(2) + GDP(2-) + phosphoenolpyruvate  (intracellular)
   Genes: BN356_9051

6. ITP:oxaloacetate carboxy-lyase (adding ITP; phosphoenolpyruvate-forming), EC 4.1.1.32, 4.1.1.49
   H(+) + CO(2) + phosphoenolpyruvate + IDP ⇌ ITP(3-) + oxaloacetate  (intracellular)
   Genes: BN356_9051

7. (S)-malate:NAD+ oxidoreductase, EC 1.1.1.299, 1.1.1.37, 1.1.1.38
   H(+) + NADH(2-) + oxaloacetate ⇌ NAD(+) + (S)-malate  (intracellular)
   Genes: BN356_7221

8. (S)-malate hydro-lyase (fumarate-forming), EC 4.2.1.2
   H2O + fumarate(2-) ⇌ (S)-malate  (intracellular)
   Genes: BN356_7371

9. (S)-malate:NADP+ oxidoreductase, EC 1.1.1.299, 1.1.1.82
   H(+) + oxaloacetate + NADPH ⇌ NADP(+) + (S)-malate  (intracellular)
   Genes: BN356_7221

10. enzyme N6-(dihydrolipoyl)lysine:NAD+ oxidoreductase, EC 1.8.1.4
   H(+) + NADH(2-) + Enzyme N6-(lipoyl)lysine ⇌ dihydrolipoylprotein + NAD(+)  (intracellular)
   Genes: BN356_9231 or BN356_2261 or BN356_4161 or BN356_4171 or BN356_3251 or BN356_4721 or BN356_4731 or BN356_4741

11. ATP:oxaloacetate carboxy-lyase (transphosphorylating;phosphoenolpyruvate-forming), EC 4.1.1.49
   CO(2) + ADP + phosphoenolpyruvate ⇌ ATP + oxaloacetate  (intracellular)
   Genes: BN356_9051

12. phosphate:oxaloacetate carboxy-lyase (adding phosphate;phosphoenolpyruvate-forming), EC 4.1.1.31
   H(+) + oxaloacetate + phosphate ⇌ CO(2) + H2O + phosphoenolpyruvate  (intracellular)
   Genes: BN356_9051

13. pyruvate:ferredoxin 2-oxidoreductase (CoA-acetylating), EC 1.2.7.-, 1.2.7.1
   H(+) + CO(2) + reduced ferredoxin + acetyl-CoA(4-) ⇌ CoA + oxidized ferredoxin + pyruvate  (intracellular)
   Genes: BN356_4721 or BN356_4731 or BN356_4741 or BN356_9231

14. ATP:pyruvate 2-O-phosphotransferase, EC 2.7.1.40
   pyruvate + ATP ⇌ H(+) + ADP + phosphoenolpyruvate  (intracellular)
   Genes: BN356_6631 or BN356_1271

15. NTP:pyruvate O2-phosphotransferase, EC 2.7.1.40
   pyruvate + ribonucleoside triphosphate ⇌ ribonucleoside diphosphate + phosphoenolpyruvate  (intracellular)
   Genes: BN356_6631

16. ATP:pyruvate,water phosphotransferase, EC 2.7.9.2
   H2O + pyruvate + ATP ⇌ 2 H(+) + AMP + phosphoenolpyruvate + phosphate  (intracellular)
   Genes: BN356_6631

17. Acetyl-CoA:formate C-acetyltransferase, EC 1.97.1.4, 2.3.1.54
   CoA + pyruvate ⇌ acetyl-CoA(4-) + formate  (intracellular)
   Genes: BN356_4721 or BN356_4731 or BN356_4741 or BN356_9231

18. Succinate:ubiquinone oxidoreductase, EC 1.3.5.1
   succinate(2-) + Ubiquinone ⇌ Ubiquinol + fumarate(2-)  (intracellular)
   Genes: BN356_9571 or BN356_9581 or BN356_9591